One subsystem of EMBL GEMs Intestinimonas butyriciproducens AF211, a genome-scale metabolic model of Intestinimonas butyriciproducens AF211: 21 reactions and 19 genes.
The model file names no subsystems; reactions are grouped by the subsystem or pathway that their identifiers have in BiGG, VMH, KEGG or MetaCyc, so a group may be only a fragment of its pathway.

reaction | equation | compartment | EC | gene rule | PMID
Aminopeptidase (pro-gly) | H2O + L-Prolinylglycine -> Glycine + L-Proline | cytosol | - | WP_058118170.1 | -
Carbamoyl-phosphate synthase (glutamine-hydrolysing) | 2 ATP + L-Glutamine + H2O + Bicarbonate -> 2 ADP + Carbamoyl phosphate + L-Glutamate + 2 H+ + Phosphate | cytosol | 6.3.5.5 | WP_058117820.1 and SRB521_RS06715 | -
Ornithine carbamoyltransferase | Carbamoyl phosphate + Ornithine <-> L-Citrulline + H+ + Phosphate | cytosol | 2.1.3.3 | WP_058117964.1 or WP_058118408.1 | -
Argininosuccinate synthase | L-Aspartate + ATP + L-Citrulline -> AMP + N(omega)-(L-Arginino)succinate + H+ + Diphosphate | cytosol | 6.3.4.5 | WP_058117966.1 | -
Argininosuccinate lyase | N(omega)-(L-Arginino)succinate <-> L-Arginine + Fumarate | cytosol | 4.3.2.1 | WP_033116779.1 | -
N-acetylglutamate synthase | Acetyl-CoA + L-Glutamate -> N-Acetyl-L-glutamate + CoA + H+ | cytosol | 2.3.1.1 | WP_033116781.1 | -
Acetylglutamate kinase | N-Acetyl-L-glutamate + ATP -> N-Acetyl-L-glutamyl 5-phosphate + ADP | cytosol | 2.7.2.8 | WP_033116782.1 or WP_082635961.1 | -
N-acetyl-g-glutamyl-phosphate reductase | N-Acetyl-L-glutamate 5-semialdehyde + NADP+ + Phosphate <-> N-Acetyl-L-glutamyl 5-phosphate + H+ + NADPH | cytosol | 1.2.1.38 | WP_033116780.1 | -
Acetylornithine transaminase | N2-Acetyl-L-ornithine + 2-Oxoglutarate <-> N-Acetyl-L-glutamate 5-semialdehyde + L-Glutamate | cytosol | 2.6.1.11 | WP_058117965.1 | -
N-acetylornithine deacetylase | N-Acetyl-L-glutamate 5-semialdehyde + H2O -> Acetate + L-Glutamate 5-semialdehyde | cytosol | - | - | -
L-glutamate 5-semialdehyde dehydratase (spontaneous) | L-Glutamate 5-semialdehyde -> 1-Pyrroline-5-carboxylate + H+ + H2O | cytosol | - | none (spontaneous) | -
Pyrroline-5-carboxylate reductase(nadh) | 1-Pyrroline-5-carboxylate + 2 H+ + NADH -> NAD+ + L-Proline | cytosol | 1.5.99.8 | WP_052082486.1 | -
Glutamate 5-kinase | ATP + L-Glutamate -> ADP + L-Glutamate 5-phosphate | cytosol | 2.7.2.11 | proB | -
Glutamate-5-semialdehyde dehydrogenase | L-Glutamate 5-phosphate + H+ + NADPH -> L-Glutamate 5-semialdehyde + NADP+ + Phosphate | cytosol | 1.2.1.41 | WP_058118326.1 | -
2-keto-4-methylthiobutyrate transamination | L-Glutamate + 2-keto-4-methylthiobutyrate -> 2-Oxoglutarate + L-Methionine | cytosol | 2.6.1.5, 2.6.1.57 | WP_058117394.1 | -
Putrescine Transaminase | 2-Oxoglutarate + Putrescine -> 4-Aminobutanal + L-Glutamate | cytosol | 2.6.1.82 | - | -
Aminobutyraldehyde dehydrogenase | 4-Aminobutanal + H2O + NAD+ -> 4-Aminobutanoate + 2 H+ + NADH | cytosol | 1.2.1.3 | WP_082636114.1 | -
5-methylthioribose kinase | 5-Methylthio-D-ribose + ATP -> ADP + H+ + 5-Methylthio-5-deoxy-D-ribose 1-phosphate | cytosol | 2.7.1.100 | WP_058117937.1 | -
5-methylthioribose-1-phosphate isomerase | 5-Methylthio-5-deoxy-D-ribose 1-phosphate <-> 5-Methylthio-5-deoxy-D-ribulose 1-phosphate | cytosol | 5.3.1.23 | WP_058117787.1 | -
5-Methylthio-5-deoxy-D-ribulose 1-phosphate dehydratase | 5-Methylthio-5-deoxy-D-ribulose 1-phosphate -> H2O + 2,3-diketo-5-methylthio-1-phosphopentane | cytosol | 4.2.1.109 | - | -
2,3-diketo-5-methylthio-1-phosphopentane degradation reaction | 3 H2O + 2 NAD+ + 2,3-diketo-5-methylthio-1-phosphopentane -> Formate + 4 H+ + 2 NADH + Phosphate + 2-keto-4-methylthiobutyrate | cytosol | - | - | -

Genes: WP_082636114.1, WP_033116782.1, WP_082635961.1, WP_033116781.1, WP_058117965.1, WP_033116780.1, WP_058118170.1, WP_033116779.1, WP_058117966.1, WP_058117820.1, SRB521_RS06715, WP_058118326.1, proB, WP_058117787.1, WP_058117937.1, WP_058117964.1, WP_058118408.1, WP_052082486.1, WP_058117394.1

Subsystem: Arginine and proline metabolism